Gut microbiome atlas model msp_0247: Biotin metabolism
Organism: [Clostridium] sp. 44 14 & CAG:277 (metagenomic species pangenome msp_0247)
3 reactions.
The model file names no subsystems; reactions are grouped by the subsystem or pathway that their identifiers have in BiGG, VMH, KEGG or MetaCyc, so a group may be only a fragment of its pathway.

- PPi + Biotinyl-5-AMP -> ATP + H+ + BIOT in the cytosol. Biotin:CoA ligase (AMP-forming) (EC 6.2.1.11, 6.3.4.9, 6.3.4.10, 6.3.4.11, 6.3.4.15), no gene assigned.
- L-Alanine + H+ + Pimeloyl-CoA -> CoA + CO2 + 8-Amino-7-oxononanoate in the cytosol. 6-Carboxyhexanoyl-CoA:L-alanine C-carboxyhexanoyltransferase (EC 2.3.1.47), no gene assigned.
- Biotinyl-5-AMP + Apo-[carboxylase] -> AMP + Holo-[carboxylase] in the cytosol. Biotinyl-5'-AMP:apo-[carboxylase] ligase (AMP-forming) (EC 6.3.4.9, 6.3.4.10, 6.3.4.11, 6.3.4.15), no gene assigned.